Pathway: Metabolic pathways - Ovis aries (sheep) (part 10 of 15)
KEGG pathway oas01100
Organism: Ovis aries (sheep) (Eukaryotes > Animals > Mammals > Artiodactyla)
Genes are placed on KEGG's reference pathway by orthology. The organism may not use every step.

Further reactions
  UMP <=> UTP. UTP + H2O <=> UMP + Diphosphate (R00662, EC 3.6.1.9, 3.6.1.-). Catalysed by ectonucleotide pyrophosphatase/phosphodiesterase family member 1/3: ENPP3, ENPP1; putative bifunctional nucleoside triphosphate pyrophosphatase / methyltransferase: 105611964.
  UMP <=> Uridine. UMP + H2O <=> Uridine + Orthophosphate (R00963, EC 3.1.3.5). Catalysed by 5'-nucleotidase: NT5C1B, NT5DC4, NT5C2, NT5M, NT5C1A, NT5C; 5'-nucleotidase: NT5E.
  UMP <=> Uridine. UTP + Uridine <=> UDP + UMP (R00967). Catalysed by uridine kinase: UCK2, UCKL1, UCK1.
  UMP <=> Uridine. GTP + Uridine <=> GDP + UMP (R00968, EC 2.7.1.48). Catalysed by uridine kinase: UCK2, UCKL1, UCK1.
  UMP <=> Uridine. ITP + Uridine <=> IDP + UMP (R00970). Catalysed by uridine kinase: UCK2, UCKL1, UCK1.
  UMP <=> Uridine. dGTP + Uridine <=> dGDP + UMP (R01880). Catalysed by uridine kinase: UCK2, UCKL1, UCK1.
  UMP <=> Uridine. dTTP + Uridine <=> dTDP + UMP (R02097). Catalysed by uridine kinase: UCK2, UCKL1, UCK1.
  UMP <=> Uridine. dCTP + Uridine <=> dCDP + UMP (R02327). Catalysed by uridine kinase: UCK2, UCKL1, UCK1.
  UMP <=> Uridine. dUTP + Uridine <=> dUDP + UMP (R02332). Catalysed by uridine kinase: UCK2, UCKL1, UCK1.
  Riboflavin <=> FMN. FMN + H2O <=> Riboflavin + Orthophosphate (R00548, EC 3.1.3.2). Catalysed by tartrate-resistant acid phosphatase type 5: ACP5 (100820744); low molecular weight phosphotyrosine protein phosphatase: ACP1; lysosomal acid phosphatase: ACP2 (101117016).
  FAD <=> FMN. FAD + H2O <=> AMP + FMN (R00160, EC 3.6.1.9). Catalysed by ectonucleotide pyrophosphatase/phosphodiesterase family member 1/3: ENPP3, ENPP1.
  Thiamin diphosphate <=> Thiamin monophosphate. Thiamin diphosphate + H2O <=> Thiamin monophosphate + Orthophosphate (R00615, EC 3.6.1.15). Catalysed by nucleoside-triphosphatase: NTPCR.
  Thiamin diphosphate <=> Thiamin triphosphate. Thiamin triphosphate + H2O <=> Thiamin diphosphate + Orthophosphate (R00618, EC 3.6.1.28). Catalysed by thiamine-triphosphatase: THTPA (101119565).
  Thiamin diphosphate <=> Thiamin triphosphate. Thiamin diphosphate + ADP <=> Thiamin triphosphate + AMP (R11319, EC 2.7.4.3). Catalysed by adenylate kinase: AK1, AK4, AK2, AK8, AK7, AK5.
  1-Phosphatidyl-D-myo-inositol <=> Inositol 1-phosphate. 1-Phosphatidyl-D-myo-inositol + H2O <=> Inositol 1-phosphate + 1,2-Diacyl-sn-glycerol (R03332, EC 3.1.4.11). Catalysed by phosphatidylinositol phospholipase C, gamma-1: PLCG1; phosphatidylinositol phospholipase C, delta: PLCD1, PLCD4, PLCD3; phosphatidylinositol phospholipase C, beta: PLCB1, PLCB4, PLCB2, PLCB3; phosphatidylinositol phospholipase C, gamma-2: PLCG2; phosphatidylinositol phospholipase C, epsilon: PLCE1; phosphatidylinositol phospholipase C, zeta: PLCZ1; phosphatidylinositol phospholipase C, eta: PLCH1, PLCH2.
  Inositol 1-phosphate <=> myo-Inositol. Inositol 1-phosphate + H2O <=> myo-Inositol + Orthophosphate (R01185, EC 3.1.3.25). Catalysed by myo-inositol-1(or 4)-monophosphatase: IMPA2, IMPA1.
  myo-Inositol + CDP-diacylglycerol <=> 1-Phosphatidyl-D-myo-inositol. CDP-diacylglycerol + myo-Inositol <=> CMP + 1-Phosphatidyl-D-myo-inositol (R01802, EC 2.7.8.11). Catalysed by CDP-diacylglycerol--inositol 3-phosphatidyltransferase: CDIPT (101119178).
  1-Phosphatidyl-D-myo-inositol <=> 1-Phosphatidyl-1D-myo-inositol 3-phosphate. ATP + 1-Phosphatidyl-D-myo-inositol <=> ADP + 1-Phosphatidyl-1D-myo-inositol 3-phosphate (R03362, EC 2.7.1.137, 2.7.1.154). Catalysed by phosphatidylinositol 3-kinase: PIK3C3 (101105709); phosphatidylinositol-4-phosphate 3-kinase: PIK3C2B (101108766), PIK3C2A (101114899), PIK3C2G (101123108).
  1-Phosphatidyl-D-myo-inositol <=> 1-Phosphatidyl-1D-myo-inositol 3-phosphate. 1-Phosphatidyl-1D-myo-inositol 3-phosphate + H2O <=> 1-Phosphatidyl-D-myo-inositol + Orthophosphate (R03363, EC 3.1.3.64, 3.1.3.67). Catalysed by myotubularin: MTM1 (101114846); phosphatidylinositol-3,4,5-trisphosphate 3-phosphatase and dual-specificity protein phosphatase PTEN: PTEN (101119351).
  1-Phosphatidyl-D-myo-inositol <=> 1-Phosphatidyl-1D-myo-inositol 4-phosphate. 1-Phosphatidyl-1D-myo-inositol 4-phosphate + H2O <=> 1-Phosphatidyl-D-myo-inositol + Orthophosphate (R11680, EC 3.1.3.-). Catalysed by phosphatidylinositol 4-phosphatase: SACM1L (101118997); phosphatidylinositol 4-phosphatase: INPP5F (101122650).
  1-Phosphatidyl-1D-myo-inositol 4-phosphate <=> 1-Phosphatidyl-D-myo-inositol 4,5-bisphosphate. 1-Phosphatidyl-D-myo-inositol 4,5-bisphosphate + H2O <=> 1-Phosphatidyl-1D-myo-inositol 4-phosphate + Orthophosphate (R04404, EC 3.1.3.36). Catalysed by inositol polyphosphate 5-phosphatase INPP5B/F: INPP5B (101119358), OCRL (101119794); inositol polyphosphate 5-phosphatase INPP5E: INPP5E (101115530); synaptojanin: SYNJ1 (101101853), SYNJ2 (101109366).
  1-Phosphatidyl-1D-myo-inositol 4-phosphate <=> 1-Phosphatidyl-1D-myo-inositol 3,4-bisphosphate. ATP + 1-Phosphatidyl-1D-myo-inositol 4-phosphate <=> ADP + 1-Phosphatidyl-1D-myo-inositol 3,4-bisphosphate (R05795, EC 2.7.1.154). Catalysed by phosphatidylinositol-4-phosphate 3-kinase: PIK3C2B, PIK3C2A, PIK3C2G.
  1-Phosphatidyl-1D-myo-inositol 3,4-bisphosphate <=> 1-Phosphatidyl-1D-myo-inositol 3-phosphate. 1-Phosphatidyl-1D-myo-inositol 3,4-bisphosphate + H2O <=> 1-Phosphatidyl-1D-myo-inositol 3-phosphate + Orthophosphate (R07299, EC 3.1.3.66). Catalysed by inositol polyphosphate-4-phosphatase: INPP4A, INPP4B.
  (GlcN)1 (Ino-P)1 <=> 6-(alpha-D-glucosaminyl)-1D-myo-inositol. G00144 + H2O <=> 6-(alpha-D-glucosaminyl)-1D-myo-inositol + Phosphatidate (R06623, EC 3.1.4.50). Catalysed by glycosylphosphatidylinositol phospholipase D: GPLD1 (101119000).
  (GlcN)1 (Ino(acyl)-P)1 (Man)3 (EtN)1 (P)1 <=> (GlcN)1 (Ino(acyl)-P)1 (Man)4 (EtN)1 (P)1. Dolichyl phosphate D-mannose + G00149 <=> Dolichyl phosphate + G00140 (R07129, EC 2.4.1.-). Catalysed by GPI mannosyltransferase 4: PIGZ (121816024).
  (GlcN)1 (Ino(acyl)-P)1 (Man)4 (EtN)1 (P)1 <=> (GlcN)1 (Ino(acyl)-P)1 (Man)4 (EtN)2 (P)2. Phosphatidylethanolamine + G00140 <=> 1,2-Diacyl-sn-glycerol + G00141 (R05923, EC 2.7.-.-). Catalysed by GPI ethanolamine phosphate transferase 2/3 subunit F: PIGF; GPI ethanolamine phosphate transferase 3 subunit O: PIGO.
  (GlcN)1 (Ino(acyl)-P)1 (Man)4 (EtN)2 (P)2 <=> (GlcN)1 (Ino(acyl)-P)1 (Man)4 (EtN)3 (P)3. Phosphatidylethanolamine + G00141 <=> 1,2-Diacyl-sn-glycerol + G00151 (R05924, EC 2.7.-.-). Catalysed by GPI ethanolamine phosphate transferase 2/3 subunit F: PIGF; ethanolamine phosphate transferase 2 subunit G: PIGG.
  Menaquinone <=> Menaquinol. Menaquinone + H+ + NADH <=> Menaquinol + NAD+ (R02964, EC 1.6.5.2). Catalysed by NAD(P)H dehydrogenase (quinone): NQO1 (101121876).
  2-Polyprenyl-6-methoxyphenol <=> 2-Polyprenyl-6-methoxy-1,4-benzoquinone. 2-Polyprenyl-6-methoxyphenol + Oxygen <=> 2-Polyprenyl-6-methoxy-1,4-benzoquinone + H2O (R08773, EC 1.14.13.-). Catalysed by 4-hydroxy-3-polyprenylbenzoate 5-hydroxylase / 2-methoxy-6-polyprenylphenol 4-hydroxylase: COQ6.
  2-Polyprenyl-6-methoxy-1,4-benzoquinone <=> 2-Polyprenyl-3-methyl-6-methoxy-1,4-benzoquinone. 2-Polyprenyl-6-methoxy-1,4-benzoquinone + S-Adenosyl-L-methionine <=> 2-Polyprenyl-3-methyl-6-methoxy-1,4-benzoquinone + S-Adenosyl-L-homocysteine (R08774). Catalysed by 2-methoxy-6-polyprenyl-1,4-benzoquinol methylase: COQ5.
  2-Polyprenyl-3-methyl-6-methoxy-1,4-benzoquinone <=> 2-Polyprenyl-3-methyl-5-hydroxy-6-methoxy-1,4-benzoquinone. 2-Polyprenyl-3-methyl-6-methoxy-1,4-benzoquinone + Reduced acceptor + Oxygen <=> 2-Polyprenyl-3-methyl-5-hydroxy-6-methoxy-1,4-benzoquinone + Acceptor + H2O (R08775, EC 1.14.13.-). Catalysed by 3-demethoxyubiquinol 3-hydroxylase: COQ7.
  L-Homocysteine <=> L-Methionine. S-Methyl-L-methionine + L-Homocysteine <=> 2 L-Methionine (R11063, EC 2.1.1.10). Catalysed by homocysteine S-methyltransferase: BHMT2 (101108575).
  UDP-glucose <=> D-Glucose 1-phosphate. UDP-glucose + H2O <=> UMP + D-Glucose 1-phosphate (R00287, EC 3.6.1.9). Catalysed by ectonucleotide pyrophosphatase/phosphodiesterase family member 1/3: ENPP3, ENPP1.
  Sucrose <=> D-Glucose + D-Fructose. Sucrose + H2O <=> D-Fructose + D-Glucose (R00801, EC 3.2.1.10, 3.2.1.20, 3.2.1.48). Catalysed by sucrase-isomaltase: SI; maltase-glucoamylase: MGAM, 101113672; lysosomal alpha-glucosidase: GAA (101121692); neutral alpha-glucosidase C: GANC (101117423).
  D-Glucose 1-phosphate <=> alpha-D-Glucose 1,6-bisphosphate. 3-Phospho-D-glyceroyl phosphate + D-Glucose 1-phosphate <=> 3-Phospho-D-glycerate + alpha-D-Glucose 1,6-bisphosphate (R01660, EC 2.7.1.106). Catalysed by glucose-1,6-bisphosphate synthase: PGM2L1 (101106106).
  alpha,alpha-Trehalose <=> D-Glucose. alpha,alpha-Trehalose + H2O <=> 2 D-Glucose (R00010, EC 3.2.1.28). Catalysed by alpha,alpha-trehalase: TREH (101103668).
  Cellobiose <=> D-Glucose. Cellobiose + H2O <=> 2 D-Glucose (R00306, EC 3.2.1.21). Catalysed by beta-glucosidase: 101103396.
  Cellodextrin <=> Cellobiose. Cellodextrin + (n-2) H2O <=> (n-2) D-Glucose + Cellobiose (R02887, EC 3.2.1.21). Catalysed by beta-glucosidase: 101103396.
  beta-D-Glucoside <=> D-Glucose. beta-D-Glucoside + H2O <=> D-Glucose + ROH (R03527, EC 3.2.1.21). Catalysed by beta-glucosidase: 101103396.
  UDP-glucuronate <=> D-Glucuronate. UDP-glucuronate + H2O <=> UDP + D-Glucuronate (R08615, EC 2.4.1.17). Catalysed by glucuronosyltransferase: UGT1A6, UGT1A1, UGT1A3, UGT1A4, UGT2B7, 101116729, 101117163, 101117764, 101118189, 101118447, 101119393, 101119640, 101122788, 101123042, 114112219, 114115345, 121816013, UGT1A9.
  D-Glucuronolactone <=> D-Glucarate. D-Glucuronolactone + NAD+ + 2 H2O <=> D-Glucarate + NADH + H+ (R02957, EC 1.2.1.3). Catalysed by aldehyde dehydrogenase (NAD+): ALDH1B1, ALDH16A1, ALDH2, ALDH3A2; aldehyde dehydrogenase family 9 member A1: ALDH9A1; aldehyde dehydrogenase family 7 member A1: ALDH7A1.
  L-Arabitol <=> L-Arabinose. L-Arabitol + NAD+ <=> L-Arabinose + NADH + H+ (R01758, EC 1.1.1.21). Catalysed by aldehyde reductase: 101102371, 101107697, AKR1B1 (101120824).
  L-Arabitol <=> L-Arabinose. L-Arabitol + NADP+ <=> L-Arabinose + NADPH + H+ (R01759, EC 1.1.1.21). Catalysed by aldehyde reductase: 101102371, 101107697, AKR1B1.
  (GlcNAc)3 (Man)3 (Asn)1 <=> (GlcNAc)3 (LFuc)1 (Man)3 (Asn)1. GDP-L-fucose + G00014 <=> GDP + G10770 (R09319, EC 2.4.1.68). Catalysed by glycoprotein 6-alpha-L-fucosyltransferase: FUT8.
  (Gal)1 (GlcNAc)3 (LFuc)1 (Man)3 (Asn)1 <=> (Gal)1 (GlcNAc)2 (LFuc)1 (Man)3 (Asn)1. G13057 + H2O <=> N-Acetyl-D-glucosamine + G13058 (R09323, EC 3.2.1.52). Catalysed by hexosaminidase: HEXD (101110345).
  Indole-3-acetaldehyde <=> Indole-3-acetate. Indole-3-acetaldehyde + NAD+ + H2O <=> Indole-3-acetate + NADH + H+ (R02678, EC 1.2.1.3). Catalysed by aldehyde dehydrogenase (NAD+): ALDH1B1, ALDH16A1, ALDH2, ALDH3A2; aldehyde dehydrogenase family 9 member A1: ALDH9A1; aldehyde dehydrogenase family 7 member A1: ALDH7A1.
  L-Tryptophan <=> Indolepyruvate. L-Tryptophan + H2O + Oxygen <=> Indolepyruvate + Ammonia + Hydrogen peroxide (R00677, EC 1.4.3.2). Catalysed by L-amino-acid oxidase: 101103614, IL4I1.
  3,4-Dihydroxyphenylacetaldehyde <=> 3,4-Dihydroxyphenylacetate. 3,4-Dihydroxyphenylacetaldehyde + NAD+ + H2O <=> 3,4-Dihydroxyphenylacetate + NADH + H+ (R03300, EC 1.2.1.5). Catalysed by aldehyde dehydrogenase (NAD(P)+): ALDH3A1, 101111922, ALDH3B1.
  3,4-Dihydroxyphenylacetaldehyde <=> 3,4-Dihydroxyphenylacetate. 3,4-Dihydroxyphenylacetaldehyde + NADP+ + H2O <=> 3,4-Dihydroxyphenylacetate + NADPH + H+ (R03302, EC 1.2.1.5). Catalysed by aldehyde dehydrogenase (NAD(P)+): ALDH3A1, 101111922, ALDH3B1.
  L-Formylkynurenine <=> Formylanthranilate. L-Formylkynurenine + H2O <=> Formylanthranilate + L-Alanine (R03936, EC 3.7.1.3). Catalysed by kynureninase: KYNU.
  Formylanthranilate <=> Anthranilate. Formylanthranilate + H2O <=> Formate + Anthranilate (R00988, EC 3.5.1.9). Catalysed by arylformamidase: AFMID.
  Anthranilate <=> L-Kynurenine. L-Kynurenine + H2O <=> Anthranilate + L-Alanine (R00987, EC 3.7.1.3). Catalysed by kynureninase: KYNU.
  L-Kynurenine <=> 4-(2-Aminophenyl)-2,4-dioxobutanoate. L-Kynurenine + 2-Oxoglutarate <=> 4-(2-Aminophenyl)-2,4-dioxobutanoate + L-Glutamate (R01956, EC 2.6.1.7). Catalysed by kynurenine---oxoglutarate transaminase / cysteine-S-conjugate beta-lyase / glutamine---phenylpyruvate transaminase: KYAT3, 114108697, 114113869; kynurenine/2-aminoadipate aminotransferase: 101121661, 114113035.
  3-Hydroxyanthranilate <=> Cinnavalininate. 2 3-Hydroxyanthranilate + 4 Oxygen <=> Cinnavalininate + 2 Superoxide + 2 Hydrogen peroxide + 2 H+ (R02670, EC 1.11.1.6). Catalysed by catalase: CAT.
  Nicotinate D-ribonucleotide <=> Nicotinate. Nicotinate D-ribonucleotide + Diphosphate + ADP + Orthophosphate <=> Nicotinate + 5-Phospho-alpha-D-ribose 1-diphosphate + ATP + H2O + H+ (R01724, EC 6.3.4.21). Catalysed by nicotinate phosphoribosyltransferase: NAPRT (101113505).
  Nicotinamide <=> 1-Methylnicotinamide. S-Adenosyl-L-methionine + Nicotinamide + H+ <=> S-Adenosyl-L-homocysteine + 1-Methylnicotinamide (R01269, EC 2.1.1.1). Catalysed by nicotinamide N-methyltransferase: NNMT (101111049).
  1-Methylnicotinamide <=> N1-Methyl-4-pyridone-5-carboxamide. 1-Methylnicotinamide + Oxygen + H2O <=> N1-Methyl-4-pyridone-5-carboxamide + Hydrogen peroxide + H+ (R04085, EC 1.2.3.1). Catalysed by aldehyde oxidase: 101102548, 101104557, 101104808.
  1-Methylnicotinamide <=> N1-Methyl-2-pyridone-5-carboxamide. 1-Methylnicotinamide + Oxygen + H2O <=> N1-Methyl-2-pyridone-5-carboxamide + Hydrogen peroxide + H+ (R08408, EC 1.2.3.1). Catalysed by aldehyde oxidase: 101102548, 101104557, 101104808.
  Nicotinate D-ribonucleotide <=> Deamino-NAD+. Deamino-NAD+ + H2O <=> AMP + Nicotinate D-ribonucleotide (R03004, EC 3.6.1.22, 3.6.1.9). Catalysed by ectonucleotide pyrophosphatase/phosphodiesterase family member 1/3: ENPP3, ENPP1; NAD+ diphosphatase: NUDT12 (101115365), NUDT13 (101116956).
  Nicotinate D-ribonucleotide <=> Nicotinate D-ribonucleoside. Nicotinate D-ribonucleotide + H2O <=> Nicotinate D-ribonucleoside + Orthophosphate (R03346, EC 3.1.3.5). Catalysed by 5'-nucleotidase: NT5C1B, NT5DC4, NT5C2, NT5M, NT5C1A, NT5C; 5'-nucleotidase: NT5E.
  Nicotinate D-ribonucleoside <=> Nicotinate. Nicotinate D-ribonucleoside + Orthophosphate <=> Nicotinate + alpha-D-Ribose 1-phosphate + H+ (R02295, EC 2.4.2.1). Catalysed by purine-nucleoside phosphorylase: 101105064, 114114873.
  Nicotinate D-ribonucleotide <=> Nicotinate D-ribonucleoside. Nicotinate D-ribonucleotide + ADP <=> Nicotinate D-ribonucleoside + ATP (R03347, EC 2.7.1.173). Catalysed by nicotinamide/nicotinate riboside kinase: NMRK2 (101114607), NMRK1 (101122328).
  NAD+ <=> Nicotinamide. NAD+ + H2O <=> Nicotinamide + ADP-ribose (R00102, EC 3.2.2.6). Catalysed by ADP-ribosyl cyclase 1: 105614340, 114115250; ADP-ribosyl cyclase 2: BST1 (101116575); NAD(+) hydrolase SARM1: SARM1 (101119487).
  NAD+ <=> NADP+. ATP + NAD+ <=> ADP + NADP+ (R00104, EC 2.7.1.23). Catalysed by NAD+ kinase: NADK (101104592), NADK2 (101117878).
  NAD+ <=> Nicotinamide. NAD+ + Histone N6-acetyl-L-lysine + H2O <=> Nicotinamide + Histone-L-lysine + O-Acetyl-ADP-ribose + H+ (R10633, EC 2.3.1.286). Catalysed by NAD-dependent protein deacetylase sirtuin 1: SIRT1 (101102956); NAD-dependent protein deacetylase sirtuin 2: SIRT2 (101113169); NAD-dependent protein deacetylase sirtuin 3: SIRT3 (101105454); NAD-dependent protein deacetylase/lipoamidase sirtuin 4: SIRT4 (100217404); NAD-dependent protein deacetylase sirtuin 5: SIRT5 (101104099); NAD-dependent protein deacetylase sirtuin 6: SIRT6 (101113327); NAD-dependent protein deacetylase sirtuin 7: SIRT7 (101108066).
  NAD+ <=> Nicotinamide. NAD+ + Protein N6-acetyl-L-lysine + H2O <=> Nicotinamide + Protein lysine + O-Acetyl-ADP-ribose + H+ (R10634, EC 2.3.1.286). Catalysed by NAD-dependent protein deacetylase sirtuin 1: SIRT1; NAD-dependent protein deacetylase sirtuin 2: SIRT2; NAD-dependent protein deacetylase sirtuin 3: SIRT3; NAD-dependent protein deacetylase/lipoamidase sirtuin 4: SIRT4; NAD-dependent protein deacetylase sirtuin 5: SIRT5; NAD-dependent protein deacetylase sirtuin 6: SIRT6; NAD-dependent protein deacetylase sirtuin 7: SIRT7.
  NAD+ <=> NADP+. NADPH + NAD+ + H+ <=> NADP+ + NADH + H+ (R13176, EC 7.1.1.1). Catalysed by proton-translocating NAD(P)+ transhydrogenase: NNT (101121801).
  dGDP <=> dGTP. dGTP + Pyruvate <=> dGDP + Phosphoenolpyruvate (R01858, EC 2.7.1.40). Catalysed by pyruvate kinase: PKM; pyruvate kinase isozymes R/L: PKLR.
  dGDP <=> dGMP. ATP + dGMP <=> ADP + dGDP (R02090, EC 2.7.4.8). Catalysed by guanylate kinase: GUK1.
  dCDP <=> dCMP. ATP + dCMP <=> ADP + dCDP (R01665, EC 2.7.4.14). Catalysed by UMP-CMP kinase: CMPK1; UMP-CMP kinase 2, mitochondrial: CMPK2.
  dCDP <=> dCMP. dCDP + H2O <=> dCMP + Orthophosphate (R01667, EC 3.6.1.12). Catalysed by dCTP diphosphatase: DCTPP1.
  Links Enzyme N6-(lipoyl)lysine + 4-Methyl-2-oxopentanoate and [Dihydrolipoyllysine-residue (2-methylpropanoyl)transferase] S-(3-methylbutanoyl)dihydrolipoyllysine. 4-Methyl-2-oxopentanoate + Enzyme N6-(lipoyl)lysine <=> [Dihydrolipoyllysine-residue (2-methylpropanoyl)transferase] S-(3-methylbutanoyl)dihydrolipoyllysine + CO2 (R01702, EC 1.2.4.4). Catalysed by 2-oxoisovalerate dehydrogenase E1 component subunit alpha: BCKDHA; 2-oxoisovalerate dehydrogenase E1 component subunit beta: BCKDHB.
  L-Arginine <=> N(omega)-Hydroxyarginine. L-Arginine + Oxygen + NADPH + H+ <=> N(omega)-Hydroxyarginine + NADP+ + H2O (R00558, EC 1.14.13.39). Catalysed by nitric-oxide synthase, brain: NOS1 (443533); nitric-oxide synthase, inducible: NOS2 (443078); nitric-oxide synthase, endothelial: NOS3 (443077).
  N(omega)-Hydroxyarginine <=> Nitric oxide. NADPH + 2 N(omega)-Hydroxyarginine + 2 Oxygen + H+ <=> NADP+ + 2 Nitric oxide + 2 L-Citrulline + 2 H2O (R00111, EC 1.14.13.39). Catalysed by nitric-oxide synthase, brain: NOS1; nitric-oxide synthase, inducible: NOS2; nitric-oxide synthase, endothelial: NOS3.
  4-Guanidinobutanoate <=> 4-Aminobutanoate. L-Arginine + 4-Aminobutanoate <=> L-Ornithine + 4-Guanidinobutanoate (R01989, EC 2.1.4.1). Catalysed by glycine amidinotransferase: GATM.
  4-Aminobutanoate <=> Homocarnosine. ATP + L-Histidine + 4-Aminobutanoate <=> ADP + Orthophosphate + Homocarnosine (R01991, EC 6.3.2.11). Catalysed by carnosine synthase: CARNS1.
  4-Aminobutanoate <=> Homocarnosine. Homocarnosine + H2O <=> 4-Aminobutanoate + L-Histidine (R01992, EC 3.4.13.18, 3.4.13.20). Catalysed by beta-Ala-His dipeptidase: CNDP1; cytosolic nonspecific dipeptidase: CNDP2.
  4-Guanidinobutanoate <=> 4-Aminobutanoate. 4-Guanidinobutanoate + H2O <=> 4-Aminobutanoate + Urea (R01990, EC 3.5.3.7). Catalysed by taurocyamine/4-guanidinobutanoate/3-guanidinopropanoate hydrolase: AGMAT (101110431).
  D-Arginine <=> 5-Guanidino-2-oxopentanoate. D-Arginine + H2O + Oxygen <=> 5-Guanidino-2-oxopentanoate + Ammonia + Hydrogen peroxide (R02923, EC 1.4.3.3). Catalysed by D-amino-acid oxidase: DAO.
  L-Citrulline <=> L-Arginine. 2 L-Arginine + 4 Oxygen + 3 NADPH + 3 H+ <=> 2 Nitric oxide + 2 L-Citrulline + 3 NADP+ + 4 H2O (R00557, EC 1.14.13.39). Catalysed by nitric-oxide synthase, brain: NOS1; nitric-oxide synthase, inducible: NOS2; nitric-oxide synthase, endothelial: NOS3.
  Pyridoxal phosphate <=> Pyridoxamine phosphate. Pyridoxamine phosphate + H2O + Oxygen <=> Pyridoxal phosphate + Ammonia + Hydrogen peroxide (R00277, EC 1.4.3.5). Catalysed by pyridoxamine 5'-phosphate oxidase: PNPO.
  Pyridoxamine phosphate <=> Pyridoxamine. ATP + Pyridoxamine <=> ADP + Pyridoxamine phosphate (R02493, EC 2.7.1.35). Catalysed by pyridoxine kinase: PDXK.
  Pyridoxamine phosphate <=> Pyridoxamine. Pyridoxamine + Orthophosphate <=> Pyridoxamine phosphate + H2O (R02494, EC 3.1.3.74). Catalysed by pyridoxal phosphatase: PDXP; pyridoxal phosphate phosphatase PHOSPHO2: PHOSPHO2.
  D-Gluconic acid <=> D-Glucono-1,5-lactone. D-Glucono-1,5-lactone + H2O <=> D-Gluconic acid (R01519, EC 3.1.1.17). Catalysed by gluconolactonase: RGN.
  D-Gluconic acid <=> 6-Phospho-D-gluconate. ATP + D-Gluconic acid <=> ADP + 6-Phospho-D-gluconate (R01737, EC 2.7.1.12). Catalysed by gluconokinase: IDNK (101115944).
  Tryptamine <=> Indole-3-acetaldehyde. Tryptamine + H2O + Oxygen <=> Indole-3-acetaldehyde + Ammonia + Hydrogen peroxide (R02173, EC 1.4.3.22, 1.4.3.4). Catalysed by monoamine oxidase: MAOA, MAOB; diamine oxidase: AOC1 (101112561).
  Tryptamine <=> N-Methyltryptamine. S-Adenosyl-L-methionine + Tryptamine <=> S-Adenosyl-L-homocysteine + N-Methyltryptamine (R02174, EC 2.1.1.49). Catalysed by methyltransferase: 101123289.
  Pregnenolone <=> 3beta-Hydroxypregn-5-en-20-one sulfate. Pregnenolone + Sulfate <=> 3beta-Hydroxypregn-5-en-20-one sulfate + H2O (R08942, EC 3.1.6.2). Catalysed by steryl-sulfatase: 101118590.
  Pregnenolone <=> 3beta-Hydroxypregn-5-en-20-one sulfate. Pregnenolone + 3'-Phosphoadenylyl sulfate <=> 3beta-Hydroxypregn-5-en-20-one sulfate + Adenosine 3',5'-bisphosphate (R08978, EC 2.8.2.2). Catalysed by alcohol sulfotransferase: SULT2B1.
  17alpha-Hydroxyprogesterone <=> Androstenedione. 17alpha-Hydroxyprogesterone + [Reduced NADPH---hemoprotein reductase] + Oxygen <=> Androstenedione + Acetate + [Oxidized NADPH---hemoprotein reductase] + H2O (R08518, EC 1.14.14.32). Catalysed by steroid 17alpha-monooxygenase / 17alpha-hydroxyprogesterone deacetylase: CYP17, CYP17A1.
  Androstenedione <=> 11beta-Hydroxyandrost-4-ene-3,17-dione. 2 Reduced adrenal ferredoxin + Androstenedione + Oxygen + 2 H+ <=> 11beta-Hydroxyandrost-4-ene-3,17-dione + 2 Oxidized adrenal ferredoxin + H2O (R02725, EC 1.14.15.4). Catalysed by steroid 11beta-monooxygenase: 101102377, CYP11B1.
  11beta-Hydroxyandrost-4-ene-3,17-dione <=> Adrenosterone. 11beta-Hydroxyandrost-4-ene-3,17-dione + NADP+ <=> Adrenosterone + NADPH + H+ (R04758, EC 1.1.1.146). Catalysed by corticosteroid 11-beta-dehydrogenase isozyme 1: HSD11B1L, HSD11B1.
  Androstenedione <=> 5alpha-Androstane-3,17-dione. 5alpha-Androstane-3,17-dione + NADP+ <=> Androstenedione + NADPH + H+ (R10242, EC 1.3.1.22). Catalysed by 3-oxo-5-alpha-steroid 4-dehydrogenase 1: SRD5A1; 3-oxo-5-alpha-steroid 4-dehydrogenase 2: SRD5A2; 3-oxo-5-alpha-steroid 4-dehydrogenase 3 / polyprenol reductase: SRD5A3.
  5alpha-Androstane-3,17-dione <=> Dihydrotestosterone. 5alpha-Androstane-3,17-dione + NADPH + H+ <=> Dihydrotestosterone + NADP+ (R13220, EC 1.1.1.51, 1.1.1.64). Catalysed by aldo-keto reductase family 1 member C3: 101107119, 101107541, 101107809, 101109111, 101109377, 101110434, 101110693, 105614315, 106990122, 114108656; testosterone 17beta-dehydrogenase (NADP+): HSD17B3.
  5alpha-Androstane-3,17-dione <=> Dihydrotestosterone. 5alpha-Androstane-3,17-dione + NADH + H+ <=> Dihydrotestosterone + NAD+ (R13221, EC 1.1.1.51). Catalysed by aldo-keto reductase family 1 member C3: 101107119, 101107541, 101107809, 101109111, 101109377, 101110434, 101110693, 105614315, 106990122, 114108656.
  Androsterone <=> 5alpha-Androstane-3,17-dione. Androsterone + NAD+ <=> 5alpha-Androstane-3,17-dione + NADH + H+ (R02476, EC 1.1.1.239, 1.1.1.-). Catalysed by 17beta-estradiol 17-dehydrogenase / all-trans-retinol dehydrogenase (NAD+) / 3alpha(17beta)-hydroxysteroid dehydrogenase (NAD+): 101105400; 11-cis-retinol dehydrogenase / 3alpha-hydroxysteroid dehydrogenase: RDH5; retinol dehydrogenase / 3alpha-hydroxysteroid dehydrogenase: DHRS9.
  Androsterone <=> Androsterone glucuronide. Androsterone + UDP-glucuronate <=> Androsterone glucuronide + UDP (R02478, EC 2.4.1.17). Catalysed by glucuronosyltransferase: UGT1A6, UGT1A1, UGT1A3, UGT1A4, UGT2B7, 101116729, 101117163, 101117764, 101118189, 101118447, 101119393, 101119640, 101122788, 101123042, 114112219, 114115345, 121816013, UGT1A9.
  Progesterone <=> 5beta-Pregnane-3,20-dione. 5beta-Pregnane-3,20-dione + Acceptor <=> Progesterone + Reduced acceptor (R02215, EC 1.3.99.6). Catalysed by 3-oxo-5-beta-steroid 4-dehydrogenase: AKR1D1.
  Progesterone <=> 11beta-Hydroxyprogesterone. Progesterone + 2 Reduced ferredoxin + Oxygen + 2 H+ <=> 11beta-Hydroxyprogesterone + 2 Oxidized ferredoxin + H2O (R02218, EC 1.14.15.4). Catalysed by steroid 11beta-monooxygenase: 101102377, CYP11B1.
  11beta-Hydroxyprogesterone <=> Corticosterone. 11beta-Hydroxyprogesterone + [Reduced NADPH---hemoprotein reductase] + Oxygen <=> Corticosterone + [Oxidized NADPH---hemoprotein reductase] + H2O (R03849, EC 1.14.14.16). Catalysed by steroid 21-monooxygenase: 105612707, 114108679.
  Progesterone <=> 5beta-Pregnane-3,20-dione. Progesterone + NADPH + H+ <=> 5beta-Pregnane-3,20-dione + NADP+ (R02219, EC 1.3.1.3). Catalysed by 3-oxo-5-beta-steroid 4-dehydrogenase: AKR1D1.
  Dehydroepiandrosterone <=> Dehydroepiandrosterone sulfate. Dehydroepiandrosterone sulfate + H2O <=> Dehydroepiandrosterone + Sulfate (R03404, EC 3.1.6.2). Catalysed by steryl-sulfatase: 101118590.
  Dehydroepiandrosterone <=> Dehydroepiandrosterone sulfate. 3'-Phosphoadenylyl sulfate + Dehydroepiandrosterone <=> Adenosine 3',5'-bisphosphate + Dehydroepiandrosterone sulfate (R03405, EC 2.8.2.2). Catalysed by alcohol sulfotransferase: SULT2B1.
  Estrone <=> Estrone 3-sulfate. 3'-Phosphoadenylyl sulfate + Estrone <=> Adenosine 3',5'-bisphosphate + Estrone 3-sulfate (R02350, EC 2.8.2.4). Catalysed by estrone sulfotransferase: 101120331.
  Estrone <=> Estradiol-17beta. Estradiol-17beta + NAD+ <=> Estrone + NADH + H+ (R02352, EC 1.1.1.51, 1.1.1.62). Catalysed by 17beta-estradiol 17-dehydrogenase: HSD17B1 (101110778); aldo-keto reductase family 1 member C3: 101107119, 101107541, 101107809, 101109111, 101109377, 101110434, 101110693, 105614315, 106990122, 114108656; 17beta-estradiol 17-dehydrogenase / very-long-chain 3-oxoacyl-CoA reductase: HSD17B12 (101110086), 101112590; 17beta-estradiol 17-dehydrogenase / 3alpha(17beta)-hydroxysteroid dehydrogenase (NAD+): HSD17B2; 17beta-estradiol 17-dehydrogenase / all-trans-retinol dehydrogenase (NAD+) / 3alpha(17beta)-hydroxysteroid dehydrogenase (NAD+): 101105400; 17beta-estradiol 17-dehydrogenase / 3alpha(17beta)-hydroxysteroid dehydrogenase (NAD+) / 3-oxoacyl-[acyl-carrier protein] reductase alpha subunit: HSD17B8; 17beta-estradiol 17-dehydrogenase / 3beta-hydroxysteroid 3-dehydrogenase: HSD17B7.
  Estradiol-17beta <=> 19-Oxotestosterone. 19-Oxotestosterone + Oxygen + [Reduced NADPH---hemoprotein reductase] <=> Estradiol-17beta + Formate + [Oxidized NADPH---hemoprotein reductase] + H2O (R03087, EC 1.14.14.14). Catalysed by aromatase: CYP19.
  19-Oxotestosterone <=> 19-Hydroxytestosterone. 19-Hydroxytestosterone + [Reduced NADPH---hemoprotein reductase] + Oxygen <=> 19-Oxotestosterone + [Oxidized NADPH---hemoprotein reductase] + 2 H2O (R04761, EC 1.14.14.14). Catalysed by aromatase: CYP19.
  19-Hydroxytestosterone <=> Testosterone. Testosterone + [Reduced NADPH---hemoprotein reductase] + Oxygen <=> 19-Hydroxytestosterone + [Oxidized NADPH---hemoprotein reductase] + H2O (R02501, EC 1.14.14.14). Catalysed by aromatase: CYP19.
  Testosterone <=> Androstenediol. Testosterone + H+ + NADH <=> Androstenediol + NAD+ (R02499, EC 1.1.1.145, 5.3.3.1). Catalysed by 3beta-hydroxy-Delta5-steroid dehydrogenase / steroid Delta-isomerase: HSD3B1.
  Androstenediol <=> Dehydroepiandrosterone. Androstenediol + NAD+ <=> Dehydroepiandrosterone + NADH + H+ (R03406, EC 1.1.1.51). Catalysed by aldo-keto reductase family 1 member C3: 101107119, 101107541, 101107809, 101109111, 101109377, 101110434, 101110693, 105614315, 106990122, 114108656.
